3,4,6-trichlorocatechol degradation in an organism or community that the file does not name
Subsystem of MGYG000315127.gff (ParkinsonLab/ChickenGIT_modeling), a genome-scale metabolic model of an organism or community that the file does not name. It holds 3 reactions and 1 gene.

- H+ + NADH + Maleylacetate -> NAD + 3-Oxoadipate in the cytosol. 3-oxoadipate:NAD+ oxidoreductase (EC 1.3.1.32), encoded by MGYG000315127_13_36934_38349.
- H+ + NADPH + Maleylacetate -> NADP + 3-Oxoadipate in the cytosol. 3-oxoadipate:NADP+ oxidoreductase (EC 1.3.1.32), encoded by MGYG000315127_13_36934_38349.
- H+ + NADH + 5-Methylmaleylacetate -> NAD + 2-Methyl-3-oxoadipate in the cytosol. maleylacetate reductase (EC 1.3.1.32), encoded by MGYG000315127_13_36934_38349.